Glutamate metabolism in an organism or community that the file does not name
Subsystem of E. coli iJR904 (bioasp/meneco-pp), a genome-scale metabolic model of an organism or community that the file does not name. It holds 3 reactions.
The model file names no subsystems; reactions are grouped by the subsystem or pathway that their identifiers have in BiGG, VMH, KEGG or MetaCyc, so a group may be only a fragment of its pathway.

1. Glutaminase (GLUN), EC 1.4.1.13, 1.4.7.1, 3.5.1.2
   gln-L + H2O => glu-L + Ammonium  (cytosol)

2. Glutamate Decarboxylase (GLUDC), EC 4.1.1.15
   glu-L + H+ => CO2 + 4-Aminobutanoate  (cytosol)

3. Glutamate dehydrogenase (NADP) (GLUDy), EC 1.4.1.13, 1.4.1.3, 1.4.1.4
   glu-L + H2O + Nicotinamide adenine dinucleotide phosphate <=> H+ + 2-Oxoglutarate + Nicotinamide adenine dinucleotide phosphate - reduced + Ammonium  (cytosol)